One subsystem of AGORA 1.03 Blautia obeum ATCC 29174, a genome-scale metabolic model of Blautia obeum ATCC 29174: 11 reactions and 18 genes.

- N-acetyl-D-glucosamine 6-phosphate(2-) ⇌ N-Acetyl-D-glucosamine 1-phosphate in the cytosol. Phosphoacetylglucosamine Mutase (EC 5.4.2.3), encoded by g.1354.peg.3130 or g.1354.peg.1864.
- N-Acetyl-D-glucosamine 1-phosphate + H+ + UTP → Diphosphate + UDP-N-acetyl-alpha-D-glucosamine(2-) in the cytosol. UDP-N-Acetylglucosamine Diphosphorylase (EC 2.7.7.23), encoded by (unknown gene and g.1354.peg.2384) or (g.1354.peg.3247 or g.1354.peg.3065 or g.1354.peg.495).
- UDP-N-acetyl-alpha-D-glucosamine(2-) ⇌ UDP-N-acetyl-D-mannosamine in the cytosol. UDP-N-acetylglucosamine 2-epimerase (EC 5.1.3.14), encoded by unknown gene.
- UDP-N-acetyl-D-mannosamine + Undecaprenyl diphospho N-acetyl-glucosamine ⇌ N-Acetyl-beta-D-mannosaminyl-1,4-N-acetyl-D- glucosaminyldiphosphoundecaprenol + H+ + UDP in the cytosol. beta-1,4-N-acetylmannosaminyltransferase, encoded by unknown gene.
- UDP-N-acetyl-alpha-D-glucosamine(2-) ⇌ UDP-N-acetyl-D-galactosamine(2-) in the cytosol. UDP-N-Acetylglucosamine 4-Epimerase (EC 5.1.3.2, 5.1.3.7), encoded by g.1354.peg.1785 or g.1354.peg.1238 or g.1354.peg.2853.
- Phosphoenolpyruvate + UDP-N-acetyl-alpha-D-glucosamine(2-) ⇌ phosphate + UDP-N-acetyl-3-O-(1-carboxyvinyl)-D-glucosamine in the cytosol. UDP-N-acetylglucosamine 1-carboxyvinyltransferase (EC 2.5.1.7), encoded by g.1354.peg.2602 or g.1354.peg.252.
- N-acetylneuraminate → N-acetyl-D-mannosamine + pyruvate in the cytosol. N-Acetylneuraminate lyase (EC 4.1.3.3), encoded by g.1354.peg.1832 or g.1354.peg.1832.
- N-acetyl-D-glucosamine 6-phosphate(2-) + H2O → acetate + D-Glucosamine 6-phosphate in the cytosol. N-Acetylglucosamine-6-Phosphate Deacetylase (EC 3.5.1.25), encoded by g.1354.peg.1981.
- D-Glucosamine 6-phosphate + H2O → D-Fructose 6-phosphate + Ammonium in the cytosol. Glucosamine-6-Phosphate Deaminase (EC 3.5.99.6), encoded by g.1354.peg.1685.
- D-Fructose 6-phosphate + L-glutamine → D-Glucosamine 6-phosphate + L-glutamate(1-) in the cytosol. Glutamine-Fructose-6-Phosphate Transaminase (EC 2.6.1.16), encoded by g.1354.peg.2965 or g.1354.peg.3306.
- UDP-D-galactose(2-) → UDP-D-galacto-1,4-furanose in the cytosol. UDPgalactopyranose mutase (EC 5.4.99.9), encoded by g.1354.peg.3009 or g.1354.peg.2761.

Genes: g.1354.peg.3130, g.1354.peg.1864, g.1354.peg.1832, g.1354.peg.1981, g.1354.peg.1685, g.1354.peg.2965, g.1354.peg.3306, g.1354.peg.1785, g.1354.peg.1238, g.1354.peg.2853, g.1354.peg.2602, g.1354.peg.252, g.1354.peg.2384, g.1354.peg.3247, g.1354.peg.3065, g.1354.peg.495, g.1354.peg.3009, g.1354.peg.2761

Subsystem: Aminosugar metabolism